One subsystem of KBase model GCF_000092585.1, a genome-scale metabolic model of Mycoplasmoides gallisepticum str. R(low): 3 reactions and 2 genes.
The model file names no subsystems; reactions are grouped by the subsystem or pathway that their identifiers have in BiGG, VMH, KEGG or MetaCyc, so a group may be only a fragment of its pathway.

- Phosphate + TRHL ⇌ D-Glucose + beta-D-Glucose 1-phosphate in the cytosol. alpha,alpha-Trehalose:orthophosphate beta-D-glucosyltransferase (EC 2.4.1.64), encoded by MGA_RS02060.
- Phosphate + Maltose ⇌ D-Glucose + beta-D-Glucose 1-phosphate in the cytosol. Maltose:phosphate 1-beta-D-glucosyltransferase (EC 2.4.1.8), encoded by MGA_RS02060.
- beta-D-Glucose 1-phosphate ⇌ beta-D-Glucose 6-phosphate in the cytosol. beta-D-Glucose 1-phosphate 1,6-phosphomutase (EC 5.4.2.6), encoded by MGA_RS02055.

Subsystem: Starch and sucrose metabolism